Mitsuokella_SEED_model (itsamit/BovineGut): Alanine, aspartate and glutamate metabolism
Organism: an organism or community that the file does not name
15 reactions and 21 genes.
The model file names no subsystems; reactions are grouped by the subsystem or pathway that their identifiers have in BiGG, VMH, KEGG or MetaCyc, so a group may be only a fragment of its pathway.

- H2O + N-Acetyl-L-aspartate ⇌ Acetate + L-Aspartate in the cytosol_0. N-Acetyl-L-aspartate amidohydrolase (EC 3.5.1.15), encoded by fig|6666666.1104745.peg.328 or fig|6666666.1104745.peg.2776 or fig|6666666.1104745.peg.2492.
- 2-Oxoglutarate + L-Aspartate ⇌ L-Glutamate + Oxaloacetate in the cytosol_0. L-Aspartate:2-oxoglutarate aminotransferase (EC 2.6.1.1), encoded by fig|6666666.1104745.peg.889 or fig|6666666.1104745.peg.1314 or fig|6666666.1104745.peg.2901 or fig|6666666.1104745.peg.2553.
- ATP + NH3 + L-Glutamate → ADP + Phosphate + L-Glutamine + H+ in the cytosol_0. L-Glutamate:ammonia ligase (ADP-forming) (EC 6.3.1.2), encoded by fig|6666666.1104745.peg.906.
- H2O + L-Glutamine → NH3 + L-Glutamate in the cytosol_0. L-Glutamine amidohydrolase (EC 3.5.1.2, 3.5.1.38, 6.3.5.4), encoded by fig|6666666.1104745.peg.362.
- H2O + NADP + L-Glutamate ⇌ NADPH + NH3 + 2-Oxoglutarate + H+ in the cytosol_0. L-Glutamate:NADP+ oxidoreductase (deaminating) (EC 1.4.1.3, 1.4.1.4), encoded by fig|6666666.1104745.peg.1262.
- NADP + 2 L-Glutamate ⇌ NADPH + 2-Oxoglutarate + L-Glutamine + H+ in the cytosol_0. L-Glutamate:NADP+ oxidoreductase (transaminating) (EC 1.4.1.13), encoded by (fig|6666666.1104745.peg.1972) and (fig|6666666.1104745.peg.1973).
- L-Glutamine + D-fructose-6-phosphate ⇌ L-Glutamate + D-Glucosamine phosphate in the cytosol_0. L-glutamine:D-fructose-6-phosphate isomerase (deaminating) (EC 2.6.1.16), no gene assigned.
- L-Glutamate + H+ → CO2 + GABA in the cytosol_0. L glutamate 1 carboxy lyase 4 aminobutanoate forming (EC 4.1.1.15), encoded by fig|6666666.1104745.peg.1553 or fig|6666666.1104745.peg.694.
- ATP + L-Aspartate + Citrulline ⇌ PPi + AMP + 2 H+ + L-Argininosuccinate in the cytosol_0. L-Citrulline:L-aspartate ligase (AMP-forming) (EC 6.3.4.5), encoded by fig|6666666.1104745.peg.2879.
- L-Argininosuccinate ⇌ L-Arginine + Fumarate in the cytosol_0. 2 Nomega L argininosuccinate arginine lyase fumarate forming (EC 4.3.2.1), encoded by fig|6666666.1104745.peg.2880.
- L-Aspartate ⇌ NH3 + Fumarate in the cytosol_0. L-Aspartate ammonia-lyase (EC 3.5.1.38, 4.3.1.1), encoded by fig|6666666.1104745.peg.1791.
- ATP + NH3 + L-Aspartate → PPi + AMP + 2 H+ + L-Asparagine in the cytosol_0. L-Aspartate:ammonia ligase (AMP-forming) (EC 6.3.1.1, 6.3.5.4), no gene assigned.
- H2O + L-Asparagine → NH3 + L-Aspartate in the cytosol_0. L-Asparagine amidohydrolase (EC 3.5.1.1, 3.5.1.38), encoded by fig|6666666.1104745.peg.1341 or fig|6666666.1104745.peg.7.
- H2O + 2 ATP + CO2 + NH3 ⇌ 2 ADP + Phosphate + 3 H+ + Carbamoylphosphate in the cytosol_0. Carbon dioxide ammonia ligase ADP forming carbamate phosphorylating (EC 6.3.4.16, 6.3.4.16-), encoded by fig|6666666.1104745.peg.1182.
- H2O + NAD + L-Alanine ⇌ NADH + NH3 + Pyruvate + H+ in the cytosol_0. L-Alanine:NAD+ oxidoreductase (deaminating) (EC 1.4.1.1), encoded by fig|6666666.1104745.peg.2835.

Genes: fig|6666666.1104745.peg.2880, fig|6666666.1104745.peg.328, fig|6666666.1104745.peg.2776, fig|6666666.1104745.peg.2492, fig|6666666.1104745.peg.906, fig|6666666.1104745.peg.1182, fig|6666666.1104745.peg.362, fig|6666666.1104745.peg.1262, fig|6666666.1104745.peg.2835, fig|6666666.1104745.peg.889, fig|6666666.1104745.peg.1314, fig|6666666.1104745.peg.2901, fig|6666666.1104745.peg.2553, fig|6666666.1104745.peg.1553, fig|6666666.1104745.peg.694, fig|6666666.1104745.peg.2879, fig|6666666.1104745.peg.1972, fig|6666666.1104745.peg.1973, fig|6666666.1104745.peg.1341, fig|6666666.1104745.peg.7, fig|6666666.1104745.peg.1791